Murein Recycling in an organism or community that the file does not name
Subsystem of model_1 (rafaefarrukh/BSc_Thesis), a genome-scale metabolic model of an organism or community that the file does not name. It holds 27 reactions and 17 genes.
The model file names no subsystems; reactions are grouped by the subsystem or pathway that their identifiers have in BiGG, VMH, KEGG or MetaCyc, so a group may be only a fragment of its pathway.

1. L-alanyl-gamma-L-glutamate peptidase (LALGP), EC 3.4.13.18
   L-alanine-L-glutamate + H2O → L-Alanine + L-Glutamate  (cytosol)
   Genes: BHNFPM_03461
   Rhea 29335, 29336; MetaNetX MNXR101011

2. Murein D,D-endopeptidase (murein3px4p) (periplasm) (MDDEP2pp)
   H2O + Two disacharide linked murein units, tripeptide crosslinked tetrapeptide (A2pm->D-ala) (middle of chain) → Two linked disacharide tetrapeptide and tripeptide murein units (uncrosslinked, middle of chain)  (periplasm)
   Genes: BHNFPM_00236 or BHNFPM_02295 or BHNFPM_02755
   MetaNetX MNXR101435

3. Murein lytic transglycosylase (murein4p3p) (periplasm) (MLTGY2pp)
   Two linked disacharide tetrapeptide and tripeptide murein units (uncrosslinked, middle of chain) → N-Acetyl-D-glucosamine(anhydrous)N-Acetylmuramyl-tripeptide + N-Acetyl-D-glucosamine(anhydrous)N-Acetylmuramyl-tetrapeptide  (periplasm)
   Genes: BHNFPM_01738
   MetaNetX MNXR143246

4. N-Acetyl-D-glucosamine(anhydrous)N-Acetylmuramyl-tripeptide amidase (periplasm) (AGM3PApp)
   N-Acetyl-D-glucosamine(anhydrous)N-Acetylmuramyl-tripeptide + H2O → L-alanine-D-glutamate-meso-2,6-diaminoheptanedioate + N-Acetyl-D-glucosamine(anhydrous)N-Acetylmuramic acid  (periplasm)
   Genes: BHNFPM_04227
   MetaNetX MNXR95543

5. Tripeptide (LalaDgluMdap) transport via ABC system (periplasm) (3PEPTabcpp)
   L-alanine-D-glutamate-meso-2,6-diaminoheptanedioate [periplasm] + ATP [cytosol] + H2O [cytosol] → L-alanine-D-glutamate-meso-2,6-diaminoheptanedioate [cytosol] + ADP [cytosol] + H+ [cytosol] + Phosphate [cytosol]
   Genes: BHNFPM_01047 or BHNFPM_02296 or (BHNFPM_03762 and BHNFPM_03967)
   MetaNetX MNXR94970

6. UDP-N-acetylmuramate:L-alanyl-gamma-D-glutamyl-meso-diaminopimelate ligase (UM3PL)
   L-alanine-D-glutamate-meso-2,6-diaminoheptanedioate + ATP + UDP-N-acetylmuramate → ADP + H+ + Phosphate + UDP-N-acetylmuramoyl-L-alanyl-D-gamma-glutamyl-meso-2,6-diaminopimelate  (cytosol)
   MetaNetX MNXR143440

7. GlcNAc-anhMurNAc transport in via proton symport (periplasm) (AGMt2pp)
   N-Acetyl-D-glucosamine(anhydrous)N-Acetylmuramic acid [periplasm] + H+ [periplasm] → N-Acetyl-D-glucosamine(anhydrous)N-Acetylmuramic acid [cytosol] + H+ [cytosol]
   MetaNetX MNXR95555

8. N-Acetyl-D-glucosamine(anhydrous)N-Acetylmuramyl beta -1,4-N-acetylglucosaminidase (AGMH)
   N-Acetyl-D-glucosamine(anhydrous)N-Acetylmuramic acid + H2O → N-Acetyl-D-glucosamine + 1,6-anhydrous-N-Acetylmuramate  (cytosol)
   MetaNetX MNXR95550

9. N-acetylglucosamine kinase (ACGAMK), EC 2.7.1.59
   N-Acetyl-D-glucosamine + ATP → N-Acetyl-D-glucosamine 6-phosphate + ADP + H+  (cytosol)
   Genes: BHNFPM_00884 or BHNFPM_01413
   Rhea 17417, 17418; KEGG R01201; MetaNetX MNXR95249

10. 1,6-anhydrous-N-Acetylmuramate kinase (ANHMK)
   1,6-anhydrous-N-Acetylmuramate + ATP + H2O → N-acetylmuramate 6-phosphate + ADP + H+  (cytosol)
   Genes: BHNFPM_01412
   MetaNetX MNXR95840

11. N-Acetyl-D-glucosamine(anhydrous)N-Acetylmuramyl-tetrapeptide amidase (periplasm) (AGM4PApp)
   N-Acetyl-D-glucosamine(anhydrous)N-Acetylmuramyl-tetrapeptide + H2O → L-alanine-D-glutamate-meso-2,6-diaminoheptanedioate-D-alanine + N-Acetyl-D-glucosamine(anhydrous)N-Acetylmuramic acid  (periplasm)
   Genes: BHNFPM_04227
   MetaNetX MNXR95546

12. Tetrapeptide (LalaDgluMdapDala) transport via ABC system (periplasm) (4PEPTabcpp)
   L-alanine-D-glutamate-meso-2,6-diaminoheptanedioate-D-alanine [periplasm] + ATP [cytosol] + H2O [cytosol] → L-alanine-D-glutamate-meso-2,6-diaminoheptanedioate-D-alanine [cytosol] + ADP [cytosol] + H+ [cytosol] + Phosphate [cytosol]
   Genes: BHNFPM_01047 or BHNFPM_02296 or (BHNFPM_03762 and BHNFPM_03967)
   MetaNetX MNXR95050

13. Tetrapeptide L,D-carboxypeptidase (4PCP)
   L-alanine-D-glutamate-meso-2,6-diaminoheptanedioate-D-alanine + H2O → L-alanine-D-glutamate-meso-2,6-diaminoheptanedioate + D-Alanine  (cytosol)
   Genes: BHNFPM_01264 or BHNFPM_02293
   MetaNetX MNXR95049

14. GlcNAc-anhMurNAc tetrapeptide transport in via proton symport (periplasm) (AGM4Pt2pp)
   N-Acetyl-D-glucosamine(anhydrous)N-Acetylmuramyl-tetrapeptide [periplasm] + H+ [periplasm] → N-Acetyl-D-glucosamine(anhydrous)N-Acetylmuramyl-tetrapeptide [cytosol] + H+ [cytosol]
   MetaNetX MNXR95549

15. N-Acetyl-D-glucosamine(anhydrous)N-Acetylmuramyl-tetrapeptide L,D-carboxypeptidase (AGM4PCP)
   N-Acetyl-D-glucosamine(anhydrous)N-Acetylmuramyl-tetrapeptide + H2O → D-Alanine + N-Acetyl-D-glucosamine(anhydrous)N-Acetylmuramyl-tripeptide  (cytosol)
   Genes: BHNFPM_01264 or BHNFPM_02293
   MetaNetX MNXR95547

16. N-Acetyl-D-glucosamine(anhydrous)N-Acetylmuramyl-tripeptide beta -1,4-N-acetylglucosaminidase (AGM3PH)
   N-Acetyl-D-glucosamine(anhydrous)N-Acetylmuramyl-tripeptide + H2O → N-Acetyl-D-glucosamine + 1,6-anhydrous-N-Acetylmuramyl-tripeptide  (cytosol)
   MetaNetX MNXR95544

17. Anhydrous-N-Acetylmuramyl-tripeptide amidase (AM3PA)
   1,6-anhydrous-N-Acetylmuramyl-tripeptide + H2O → L-alanine-D-glutamate-meso-2,6-diaminoheptanedioate + 1,6-anhydrous-N-Acetylmuramate  (cytosol)
   Genes: BHNFPM_04227
   MetaNetX MNXR95792

18. N-Acetyl-D-glucosamine(anhydrous)N-Acetylmuramyl-tetrapeptide beta -1,4-N-acetylglucosaminidase (AGM4PH)
   N-Acetyl-D-glucosamine(anhydrous)N-Acetylmuramyl-tetrapeptide + H2O → N-Acetyl-D-glucosamine + 1,6-anhydrous-N-Acetylmuramyl-tetrapeptide  (cytosol)
   MetaNetX MNXR95548

19. Anhydrous-N-Acetylmuramyl-tetrapeptide amidase (AM4PA)
   1,6-anhydrous-N-Acetylmuramyl-tetrapeptide + H2O → L-alanine-D-glutamate-meso-2,6-diaminoheptanedioate-D-alanine + 1,6-anhydrous-N-Acetylmuramate  (cytosol)
   Genes: BHNFPM_04227
   MetaNetX MNXR95793

20. Murein D,D-endopeptidase (murein5px4p) (periplasm) (MDDEP3pp)
   H2O + Two disacharide linked murein units, pentapeptide crosslinked tetrapeptide (A2pm->D-ala) (middle of chain) → Two linked disacharide pentapeptide and tetrapeptide murein units (uncrosslinked, middle of chain)  (periplasm)
   Genes: BHNFPM_00236 or BHNFPM_02295 or BHNFPM_02755
   MetaNetX MNXR101436

21. Murein D,D-endopeptidase (murein4px4px4p) (periplasm) (MDDEP4pp)
   H2O + Three disacharide linked murein units (tetrapeptide crosslinked tetrapeptide (A2pm->D-ala) & tetrapeptide corsslinked tetrapeptide (A2pm->D-ala)) (middle of chain) → Three disacharide linked murein units (tetrapeptide crosslinked tetrapeptide (A2pm->D-ala), one uncrosslinked tetrapaptide) (middle of chain)  (periplasm)
   Genes: BHNFPM_00236 or BHNFPM_02295 or BHNFPM_02755
   MetaNetX MNXR143211

22. Murein lytic transglycosylase (murein4px4p4p) (periplasm) (MLTGY4pp)
   Three disacharide linked murein units (tetrapeptide crosslinked tetrapeptide (A2pm->D-ala), one uncrosslinked tetrapaptide) (middle of chain) → N-Acetyl-D-glucosamine(anhydrous)N-Acetylmuramyl-tetrapeptide + Two disacharide linked murein units, tetrapeptide corsslinked tetrapeptide (A2pm->D-ala) (middle of chain)  (periplasm)
   Genes: BHNFPM_01738
   MetaNetX MNXR143248

23. Murein D,D-endopeptidase (murein4px4p) (periplasm) (MDDEP1pp)
   H2O + Two disacharide linked murein units, tetrapeptide corsslinked tetrapeptide (A2pm->D-ala) (middle of chain) → Two linked disacharide tetrapeptide murein units (uncrosslinked, middle of chain)  (periplasm)
   Genes: BHNFPM_00236 or BHNFPM_02295 or BHNFPM_02755
   MetaNetX MNXR143210

24. Murein lytic transglycosylase (murein4p4p) (periplasm) (MLTGY1pp)
   Two linked disacharide tetrapeptide murein units (uncrosslinked, middle of chain) → 2 N-Acetyl-D-glucosamine(anhydrous)N-Acetylmuramyl-tetrapeptide  (periplasm)
   Genes: BHNFPM_01738
   MetaNetX MNXR143245

25. Murein L,D-endopeptidase (murein3px3p) (periplasm) (MLDEP1pp)
   H2O + Two disacharide linked murein units, tripeptide crosslinked tripeptide (A2pm->A2pm) (middle of chain) → Two linked disacharide tripeptide murein units (uncrosslinked, middle of chain)  (periplasm)
   Genes: BHNFPM_03241 or BHNFPM_04439
   MetaNetX MNXR143242

26. Murein lytic transglycosylase (murein3p3p) (periplasm) (MLTGY3pp)
   Two linked disacharide tripeptide murein units (uncrosslinked, middle of chain) → 2 N-Acetyl-D-glucosamine(anhydrous)N-Acetylmuramyl-tripeptide  (periplasm)
   Genes: BHNFPM_01738
   MetaNetX MNXR143247

27. Murein L,D-endopeptidase (murein5px3p) (periplasm) (MLDEP2pp)
   H2O + Two disacharide linked murein units, pentapeptide corsslinked tripeptide (A2pm->A2pm) (middle of chain) → Two linked disacharide pentapeptide and tripeptide murein units (uncrosslinked, middle of chain)  (periplasm)
   Genes: BHNFPM_03241 or BHNFPM_04439
   MetaNetX MNXR143243